Membrane Lipid Metabolism in an organism or community that the file does not name
Subsystem of SRR9205822.asm1 (Gibbons-Lab/2021_microbiome_course_data), a genome-scale metabolic model of an organism or community that the file does not name. It holds 37 reactions and 14 genes.
The model file names no subsystems; reactions are grouped by the subsystem or pathway that their identifiers have in BiGG, VMH, KEGG or MetaCyc, so a group may be only a fragment of its pathway.

- FAD + Hexanoyl-CoA (n-C6:0CoA) <=> FADH2 + Trans-Hex-2-enoyl-CoA in the cytosol. Acyl-CoA dehydrogenase (hexanoyl-CoA) (EC 1.3.99.3), encoded by k141_8_29.
- (S)-3-Hydroxyhexanoyl-CoA <=> H2O + Trans-Hex-2-enoyl-CoA in the cytosol. 3-hydroxyacyl-CoA dehydratase (3-hydroxyhexanoyl-CoA) (EC 4.2.1.17, 4.2.1.74), encoded by k141_10_87.
- FAD + Octanoyl-CoA (n-C8:0CoA) <=> FADH2 + Trans-Oct-2-enoyl-CoA in the cytosol. Acyl-CoA dehydrogenase (octanoyl-CoA) (EC 1.3.3.6, 1.3.8.7, 1.3.8.8, 1.3.99.-, 1.3.99.3), encoded by k141_8_29.
- (S)-3-Hydroxyoctanoyl-CoA <=> H2O + Trans-Oct-2-enoyl-CoA in the cytosol. 3-hydroxyacyl-CoA dehydratase (3-hydroxyoctanoyl-CoA) (EC 4.2.1.17, 4.2.1.74), encoded by k141_10_87.
- Decanoyl-CoA (n-C10:0CoA) + FAD <=> Trans-Dec-2-enoyl-CoA + FADH2 in the cytosol. Acyl-CoA dehydrogenase (decanoyl-CoA) (EC 1.3.99.3), encoded by k141_8_29.
- (S)-3-Hydroxydecanoyl-CoA <=> Trans-Dec-2-enoyl-CoA + H2O in the cytosol. 3-hydroxyacyl-CoA dehydratase (3-hydroxydecanoyl-CoA) (EC 4.2.1.17, 4.2.1.74), encoded by k141_10_87.
- Dodecanoyl-CoA (n-C12:0CoA) + FAD <=> Trans-Dodec-2-enoyl-CoA + FADH2 in the cytosol. Acyl-CoA dehydrogenase (dodecanoyl-CoA) (EC 1.3.3.6, 1.3.8.7, 1.3.8.8, 1.3.99.-, 1.3.99.3), encoded by k141_8_29.
- (S)-3-Hydroxydodecanoyl-CoA <=> Trans-Dodec-2-enoyl-CoA + H2O in the cytosol. 3-hydroxyacyl-CoA dehydratase (3-hydroxydodecanoyl-CoA) (EC 4.2.1.17, 4.2.1.74), encoded by k141_10_87.
- FAD + Tetradecanoyl-CoA (n-C14:0CoA) <=> FADH2 + Trans-Tetradec-2-enoyl-CoA in the cytosol. Acyl-CoA dehydrogenase (tetradecanoyl-CoA) (EC 1.3.3.6, 1.3.8.7, 1.3.8.8, 1.3.8.9, 1.3.99.-, 1.3.99.3), encoded by k141_8_29.
- Tetradecenoyl-CoA (n-C14:1CoA) <=> Trans-Tetradec-2-enoyl-CoA in the cytosol. 3-cis-2-trans-enoyl-CoA isomerase (EC 5.3.3.8), encoded by k141_10_87.
- (S)-3-Hydroxytetradecanoyl-CoA <=> H2O + Trans-Tetradec-2-enoyl-CoA in the cytosol. 3-hydroxyacyl-CoA dehydratase (3-hydroxytetradecanoyl-CoA) (EC 4.2.1.17, 4.2.1.74), encoded by k141_10_87.
- FAD + Stearoyl-CoA (n-C18:0CoA) <=> FADH2 + Trans-Octadec-2-enoyl-CoA in the cytosol. Acyl-CoA dehydrogenase (octadecanoyl-CoA), encoded by k141_8_29.
- Octadecenoyl-CoA (n-C18:1CoA) <=> Trans-Octadec-2-enoyl-CoA in the cytosol. 3-cis-2-trans-enoyl-CoA isomerase (EC 5.3.3.8), encoded by k141_10_87.
- (S)-3-Hydroxyoctadecanoyl-CoA <=> H2O + Trans-Octadec-2-enoyl-CoA in the cytosol. 3-hydroxyacyl-CoA dehydratase (3-hydroxyoctadecanoyl-CoA) (EC 4.2.1.134, 4.2.1.17), encoded by k141_10_87.
- Hexadecenoyl-CoA (n-C16:1CoA) <=> Trans-Hexadec-2-enoyl-CoA in the cytosol. 3-cis-2-trans-enoyl-CoA isomerase (EC 5.3.3.8), encoded by k141_10_87.
- FAD + Palmitoyl-CoA (n-C16:0CoA) <=> FADH2 + Trans-Hexadec-2-enoyl-CoA in the cytosol. Acyl-CoA dehydrogenase (hexadecanoyl-CoA) (EC 1.3.3.6, 1.3.8.7, 1.3.8.8, 1.3.8.9, 1.3.99.-, 1.3.99.3), encoded by k141_8_29.
- (S)-3-Hydroxyhexadecanoyl-CoA <=> H2O + Trans-Hexadec-2-enoyl-CoA in the cytosol. 3-hydroxyacyl-CoA dehydratase (3-hydroxyhexadecanoyl-CoA) (EC 4.2.1.17, 4.2.1.74), encoded by k141_10_87.
- (S)-3-Hydroxybutanoyl-CoA <=> Crotonoyl-CoA + H2O in the cytosol. 3-hydroxyacyl-CoA dehydratase (3-hydroxybutanoyl-CoA) (EC 4.2.1.150, 4.2.1.17, 4.2.1.55), encoded by k141_10_87.
- Crotonoyl-CoA + FADH2 => Butanoyl-CoA + FAD in the cytosol. Acyl-CoA dehydrogenase (butanoyl-CoA), encoded by k141_8_27 or k141_8_28 or k141_8_29.
- Acetyl-CoA + Butanoyl-CoA <=> 3-Oxohexanoyl-CoA + CoA in the cytosol. Acetyl-CoA C-acyltransferase (butanoyl-CoA) (r) (EC 2.3.1.16, 2.3.1.9), no gene assigned.
- 3-Oxohexanoyl-CoA + H+ + NADH <=> (S)-3-Hydroxyhexanoyl-CoA + NAD+ in the cytosol. 3-hydroxyacyl-CoA dehydrogenase (3-oxohexanoyl-CoA) (EC 1.1.1.211, 1.1.1.35), no gene assigned.
- Butanoyl-CoA + FAD => Crotonoyl-CoA + FADH2 in the cytosol. Acyl-CoA dehydrogenase (butanoyl-CoA) (EC 1.3.3.6, 1.3.8.1, 1.3.8.7, 1.3.99.-, 1.3.99.3), encoded by k141_8_29.
- 3-Oxooctanoyl-CoA + H+ + NADH <=> (S)-3-Hydroxyoctanoyl-CoA + NAD+ in the cytosol. 3-hydroxyacyl-CoA dehydrogenase (3-oxooctanoyl-CoA) (EC 1.1.1.211, 1.1.1.35), no gene assigned.
- 3-Oxododecanoyl-CoA + H+ + NADH <=> (S)-3-Hydroxydodecanoyl-CoA + NAD+ in the cytosol. 3-hydroxyacyl-CoA dehydrogenase (3-oxododecanoyl-CoA) (EC 1.1.1.211, 1.1.1.35), no gene assigned.
- (S)-3-Hydroxyoctadecanoyl-CoA + NAD+ => 3-Oxooctadecanoyl-CoA + H+ + NADH in the cytosol. 3-hydroxyacyl-CoA dehydrogenase (3-oxooctadecanoyl-CoA) (EC 1.1.1.35), encoded by k141_10_87.
- 3-Oxooctadecanoyl-CoA + CoA <=> Acetyl-CoA + Palmitoyl-CoA (n-C16:0CoA) in the cytosol. Acetyl-CoA acyltransferase (hexadecanoyl-CoA), (r), no gene assigned.
- Acetyl-CoA + Octanoyl-CoA (n-C8:0CoA) <=> 3-Oxodecanoyl-CoA + CoA in the cytosol. Acetyl-CoA C-acyltransferase (octanoyl-CoA) (r) (EC 2.3.1.16, 2.3.1.9), no gene assigned.
- 3-Oxodecanoyl-CoA + H+ + NADH <=> (S)-3-Hydroxydecanoyl-CoA + NAD+ in the cytosol. 3-hydroxyacyl-CoA dehydrogenase (3-oxodecanoyl-CoA) (EC 1.1.1.211, 1.1.1.35), no gene assigned.
- Acetyl-CoA + Dodecanoyl-CoA (n-C12:0CoA) <=> 3-Oxotetradecanoyl-CoA + CoA in the cytosol. Acetyl-CoA C-acyltransferase (dodecanoyl-CoA) (r) (EC 2.3.1.16, 2.3.1.9), no gene assigned.
- 3-Oxotetradecanoyl-CoA + H+ + NADH <=> (S)-3-Hydroxytetradecanoyl-CoA + NAD+ in the cytosol. 3-hydroxyacyl-CoA dehydrogenase (3-oxotetradecanoyl-CoA) (EC 1.1.1.211, 1.1.1.35), no gene assigned.
- Acetyl-CoA + Tetradecanoyl-CoA (n-C14:0CoA) <=> 3-Oxohexadecanoyl-CoA + CoA in the cytosol. Acetyl-CoA C-acyltransferase (tetradecanoyl-CoA) (r) (EC 2.3.1.155, 2.3.1.16, 2.3.1.9), no gene assigned.
- 3-Oxohexadecanoyl-CoA + H+ + NADH <=> (S)-3-Hydroxyhexadecanoyl-CoA + NAD+ in the cytosol. 3-hydroxyacyl-CoA dehydrogenase (3-oxohexadecanoyl-CoA) (EC 1.1.1.211, 1.1.1.35), no gene assigned.
- Acetyl-CoA + ATP + Bicarbonate => ADP + H+ + Malonyl CoA + Phosphate in the cytosol. Acetyl-CoA carboxylase (EC 6.4.1.2), encoded by k141_11_159 or k141_63_312 or k141_63_313 or k141_71_183 or k141_71_184 or (k141_11_159 and k141_63_312) or (k141_12_4 and k141_63_313) or (k141_63_311 and k141_63_313) or (k141_63_312 and k141_63_313) or (k141_63_312 and k141_71_183) or (k141_63_312 and k141_71_184) or (k141_63_313 and k141_71_185) or (k141_12_4 and k141_63_311 and k141_63_313).
- Acyl carrier protein + Malonyl CoA <=> CoA + Malonyl-[acyl-carrier protein] in the cytosol. Malonyl-CoA-ACP transacylase (EC 2.3.1.-, 2.3.1.0, 2.3.1.39, 2.3.1.85, 2.3.1.86), encoded by k141_11_78 or (k141_11_78 and k141_93_22).
- Acetyl-CoA + Propanoyl-CoA <=> 3-Ocopentanoyl-CoA + CoA in the cytosol. Acetyl-CoA C-acyltransferase (3-oxovaleryl-CoA), no gene assigned.
- 3-Ocopentanoyl-CoA + H+ + NADH <=> 3-Hydroxypentoyl-CoA + NAD+ in the cytosol. 3-hydroxyacyl-CoA dehydrogenase (3-hydroxyacyl-CoA dehydrogenase (3-oxovaleryl-CoA)), no gene assigned.
- 3-Hydroxypentoyl-CoA <=> H2O + Pent-2-enoyl-CoA in the cytosol. 3-hydroxyacyl-CoA dehydratase (3-hydroxypentanoyl-CoA), encoded by k141_10_87.

Genes: k141_11_159, k141_63_312, k141_63_313, k141_71_183, k141_71_184, k141_12_4, k141_63_311, k141_71_185, k141_8_29, k141_8_27, k141_8_28, k141_10_87, k141_11_78, k141_93_22